Lysine degradation in an organism or community that the file does not name
Subsystem of bin25_IDBA_re-assembly_contigs.fa_assembly.RAST.mdl (vicru93/Community-scale-metabolic-modelling-in-AD), a genome-scale metabolic model of an organism or community that the file does not name. It holds 4 reactions and 11 genes.
The model file names no subsystems; reactions are grouped by the subsystem or pathway that their identifiers have in BiGG, VMH, KEGG or MetaCyc, so a group may be only a fragment of its pathway.

- L-Lysine ⇌ L-beta-Lysine in the cytosol. L-Lysine 2,3-aminomutase (EC 5.4.3.2), encoded by bin25_IDBA_re-assembly_contigs.fa_assembly.RAST.CDS.1421_mRNA and bin25_IDBA_re-assembly_contigs.fa_assembly.RAST.CDS.1421 and bin25_IDBA_re-assembly_contigs.fa_assembly.RAST.CDS.1361 and bin25_IDBA_re-assembly_contigs.fa_assembly.RAST.CDS.1361_mRNA.
- L-beta-Lysine ⇌ (3S,5S)-3,5-Diaminocaproate in the cytosol. (3S)-3,6-Diaminohexanoate 5,6-aminomutase (EC 5.4.3.3), encoded by bin25_IDBA_re-assembly_contigs.fa_assembly.RAST.CDS.1709 and bin25_IDBA_re-assembly_contigs.fa_assembly.RAST.CDS.1364 and bin25_IDBA_re-assembly_contigs.fa_assembly.RAST.CDS.1365.
- Butyrate + Acetoacetyl-CoA → Butyryl-CoA + Acetoacetate in the cytosol. Butanoyl-CoA:acetoacetate CoA-transferase (EC 2.8.3.9), encoded by (bin25_IDBA_re-assembly_contigs.fa_assembly.RAST.CDS.2376_mRNA and bin25_IDBA_re-assembly_contigs.fa_assembly.RAST.CDS.2376) or (bin25_IDBA_re-assembly_contigs.fa_assembly.RAST.CDS.1710 and bin25_IDBA_re-assembly_contigs.fa_assembly.RAST.CDS.1710_mRNA).
- 2-Oxo-6-aminocaproate → H2O + H+ + delta1-Piperideine-2-carboxylate in the cytosol. 6-Amino-2-oxohexanoate cyclation, no gene assigned.